Pentose and glucuronate interconversions - Escherichia coli O18:K1:H7 UTI89 (UPEC)
KEGG pathway eci00040
Organism: Escherichia coli O18:K1:H7 UTI89 (UPEC) (Prokaryotes > Bacteria > Enterobacteria > Escherichia)
The steps and any description are KEGG's general ones. This genome's genes are matched to them by orthology.
Class: Metabolism > Carbohydrate metabolism

[Glucuronate degradation, glucuronate => pyruvate + glyceraldehyde-3P (module M00061, complete in this genome)]
1) D-Glucuronate <=> D-Fructuronate (R01482, EC 5.3.1.12). Catalysed by glucuronate isomerase: uxaC (UTI89_C3530).
2) D-Fructuronate <=> D-Mannonate. D-Mannonate + NAD+ <=> D-Fructuronate + NADH + H+ (R02454, EC 1.1.1.57). Catalysed by fructuronate reductase: ydfI (UTI89_C1766), uxuB (UTI89_C5019).
3) D-Mannonate <=> 2-Dehydro-3-deoxy-D-gluconate. D-Mannonate <=> 2-Dehydro-3-deoxy-D-gluconate + H2O (R05606, EC 4.2.1.8). Catalysed by mannonate dehydratase: uxuA (UTI89_C5018); mannonate dehydratase: rspA (UTI89_C1768), UTI89_C4552.
4) 2-Dehydro-3-deoxy-D-gluconate <=> 2-Dehydro-3-deoxy-6-phospho-D-gluconate. ATP + 2-Dehydro-3-deoxy-D-gluconate <=> ADP + 2-Dehydro-3-deoxy-6-phospho-D-gluconate (R01541, EC 2.7.1.45). Catalysed by 2-dehydro-3-deoxygluconokinase: kdgK (UTI89_C4058).
5) 2-Dehydro-3-deoxy-6-phospho-D-gluconate <=> Pyruvate + D-Glyceraldehyde 3-phosphate. 2-Dehydro-3-deoxy-6-phospho-D-gluconate <=> D-Glyceraldehyde 3-phosphate + Pyruvate (R05605, EC 4.1.2.14). Catalysed by 2-dehydro-3-deoxyphosphogluconate aldolase / (4S)-4-hydroxy-2-oxoglutarate aldolase: eda (UTI89_C2053).

[Galacturonate degradation, bacteria, galacturonate => pyruvate + glyceraldehyde-3P (module M00631, complete in this genome)]
1) D-Galacturonate <=> D-Tagaturonate (R01983, EC 5.3.1.12). Catalysed by glucuronate isomerase: uxaC.
2) D-Tagaturonate => D-Altronate. D-Altronate + NAD+ <=> D-Tagaturonate + NADH + H+ (R02555, EC 1.1.1.58). Catalysed by tagaturonate reductase: uxaB (UTI89_C1740).
3) D-Altronate => 2-Dehydro-3-deoxy-D-gluconate. D-Altronate <=> 2-Dehydro-3-deoxy-D-gluconate + H2O (R01540, EC 4.2.1.7). Catalysed by altronate hydrolase: uxaA (UTI89_C3529).
4) 2-Dehydro-3-deoxy-D-gluconate <=> 2-Dehydro-3-deoxy-6-phospho-D-gluconate. Reaction R01541 (kdgK), as in step 4 of module M00061.
5) 2-Dehydro-3-deoxy-6-phospho-D-gluconate <=> Pyruvate + D-Glyceraldehyde 3-phosphate. Reaction R05605 (eda), as in step 5 of module M00061.

[Further reactions]
* UDP-glucose <=> UDP-glucuronate. UDP-glucose + H2O + 2 NAD+ <=> UDP-glucuronate + 2 NADH + 2 H+ (R00286, EC 1.1.1.22). Catalysed by UDPglucose 6-dehydrogenase: ugd (UTI89_C2301).
* beta-D-Glucuronoside => D-Glucuronate. H2O + beta-D-Glucuronoside <=> D-Glucuronate + Alcohol (R01478, EC 3.2.1.31). Catalysed by beta-glucuronidase: uidA (UTI89_C1805).
* Xylitol <=> D-Xylulose. Xylitol + NAD+ <=> D-Xylulose + NADH + H+ (R01896, EC 1.1.1.14). Catalysed by L-iditol 2-dehydrogenase: ydjJ (UTI89_C1970).
* D-Xylulose <=> D-Xylulose 5-phosphate. ATP + D-Xylulose <=> ADP + D-Xylulose 5-phosphate (R01639, EC 2.7.1.17). Catalysed by xylulokinase: xylB (UTI89_C4105).
* Pectin => Pectate. Pectin + n H2O <=> n Methanol + Pectate (R02362, EC 3.1.1.11). Catalysed by pectinesterase: ybhC (UTI89_C0770).
* D-Glucose 1-phosphate => UDP-glucose. UTP + D-Glucose 1-phosphate <=> Diphosphate + UDP-glucose (R00289, EC 2.7.7.9). Catalysed by UTP--glucose-1-phosphate uridylyltransferase: galU (UTI89_C1432), galF (UTI89_C2314).
* L-Gulonate <=> D-Fructuronate. L-Gulonate + NAD+ <=> D-Fructuronate + NADH + H+ (R10848, EC 1.1.1.380). Catalysed by L-gulonate 5-dehydrogenase: rspB (UTI89_C1767).
* 3-Dehydro-L-gulonate <=> (4R,5S)-4,5,6-Trihydroxy-2,3-dioxohexanoate. 3-Dehydro-L-gulonate + NAD+ <=> (4R,5S)-4,5,6-Trihydroxy-2,3-dioxohexanoate + NADH + H+ (R02637, EC 1.1.1.130). Catalysed by 3-dehydro-L-gulonate 2-dehydrogenase: yiaK (UTI89_C4117).
* 3-Dehydro-L-gulonate <=> (4R,5S)-4,5,6-Trihydroxy-2,3-dioxohexanoate. 3-Dehydro-L-gulonate + NADP+ <=> (4R,5S)-4,5,6-Trihydroxy-2,3-dioxohexanoate + NADPH + H+ (R02639, EC 1.1.1.130). Catalysed by 3-dehydro-L-gulonate 2-dehydrogenase: yiaK.
* 3-Dehydro-L-gulonate => 3-Dehydro-L-gulonate 6-phosphate. 3-Dehydro-L-gulonate + ATP <=> 3-Dehydro-L-gulonate 6-phosphate + ADP (R07127, EC 2.7.1.53). Catalysed by L-xylulokinase: lyxK (UTI89_C4124).
* 3-Dehydro-L-gulonate 6-phosphate => L-Xylulose 5-phosphate. 3-Dehydro-L-gulonate 6-phosphate + H+ <=> L-Xylulose 5-phosphate + CO2 (R07125, EC 4.1.1.85). Catalysed by 3-dehydro-L-gulonate-6-phosphate decarboxylase: sgbH (UTI89_C4125), sgaH (UTI89_C4796).
* L-Xylulose <=> L-Xylulose 5-phosphate. ATP + L-Xylulose <=> ADP + L-Xylulose 5-phosphate (R01901, EC 2.7.1.53). Catalysed by L-xylulokinase: lyxK.
* L-Xylulose <=> L-Xylulose 1-phosphate. ATP + L-Xylulose <=> ADP + L-Xylulose 1-phosphate (R01902, EC 2.7.1.5). Catalysed by rhamnulokinase: rhaB (UTI89_C4487).
* L-Xylulose 1-phosphate <=> Glycerone phosphate + Glycolaldehyde (R01785, EC 4.1.2.19). Catalysed by rhamnulose-1-phosphate aldolase: rhaD (UTI89_C4485).
* D-Xylose <=> D-Xylulose (R01432, EC 5.3.1.5). Catalysed by xylose isomerase: xylA (UTI89_C4106).
* D-Xylulose <=> D-Lyxose (R01898, EC 5.3.1.15). Catalysed by D-lyxose ketol-isomerase: UTI89_C4201.
* 5-Dehydro-4-deoxy-D-glucuronate <=> (4S)-4,6-Dihydroxy-2,5-dioxohexanoate (R04383, EC 5.3.1.17). Catalysed by 4-deoxy-L-threo-5-hexosulose-uronate ketol-isomerase: kduI (UTI89_C3246).
* 2-Dehydro-3-deoxy-D-gluconate <=> (4S)-4,6-Dihydroxy-2,5-dioxohexanoate. 2-Dehydro-3-deoxy-D-gluconate + NAD+ <=> (4S)-4,6-Dihydroxy-2,5-dioxohexanoate + NADH + H+ (R01542, EC 1.1.1.127). Catalysed by 2-dehydro-3-deoxy-D-gluconate 5-dehydrogenase: UTI89_C3245.
* D-Ribulose 5-phosphate <=> D-Xylulose 5-phosphate (R01529, EC 5.1.3.1). Catalysed by ribulose-phosphate 3-epimerase: rpe (UTI89_C3884).
* D-Arabinose <=> D-Ribulose (R01577, EC 5.3.1.3). Catalysed by L-fucose/D-arabinose isomerase: fucI (UTI89_C3174).
* D-Ribulose <=> D-Ribulose 5-phosphate. ATP + D-Ribulose <=> ADP + D-Ribulose 5-phosphate (R01526, EC 2.7.1.16). Catalysed by L-ribulokinase: araB (UTI89_C0068).
* D-Ribulose => D-Ribulose 1-phosphate. ATP + D-Ribulose <=> ADP + D-Ribulose 1-phosphate (R12695, EC 2.7.1.51). Catalysed by L-fuculokinase: fucK (UTI89_C3175).
* D-Ribulose 1-phosphate <=> Glycerone phosphate + Glycolaldehyde (R12696, EC 4.1.2.17). Catalysed by L-fuculose-phosphate aldolase: fucA (UTI89_C3171).
* L-Arabinose <=> L-Ribulose (R01761, EC 5.3.1.4). Catalysed by L-arabinose isomerase: araA (UTI89_C0067).
* L-Ribulose <=> L-Ribulose 5-phosphate. ATP + L-Ribulose <=> ADP + L-Ribulose 5-phosphate (R02439, EC 2.7.1.16). Catalysed by L-ribulokinase: araB.
* L-Ribulose 5-phosphate <=> L-Xylulose 5-phosphate (R03244, EC 5.1.3.22). Catalysed by L-ribulose-5-phosphate 3-epimerase: sgbU (UTI89_C4126), sgaU (UTI89_C4797).
* L-Ribulose 5-phosphate <=> D-Xylulose 5-phosphate (R05850, EC 5.1.3.4). Catalysed by L-ribulose-5-phosphate 4-epimerase: araD (UTI89_C0066), sgbE (UTI89_C4127), sgaE (UTI89_C4798).

[Compounds on the reference map, across all species]
Pyruvate; 2-Oxoglutarate; UDP-glucose; D-Glucose 1-phosphate; Glycerone phosphate; Glycerol; UDP-glucuronate; D-Xylose; D-Glucuronate; D-Ribulose 5-phosphate; 2-Dehydro-3-deoxy-D-gluconate; D-Arabinose; D-Xylulose 5-phosphate; L-Arabinose; Glycolaldehyde; D-Ribulose; D-Xylulose; L-Xylulose; D-Galacturonate; Xylitol; 2,5-Dioxopentanoate; Pectate; Ribitol; D-Lyxose; D-Xylonate; L-Ribulose; D-Mannonate; L-Arabitol; D-Tagaturonate; 3-Dehydro-L-gulonate; Pectin; CDP-ribitol; L-Gulonate; D-Altronate; D-Fructuronate; D-Ribitol 5-phosphate; L-Ribulose 5-phosphate; L-Lyxose; D-Arabitol; D-Xylonolactone; Digalacturonate; L-Glyceraldehyde; D-Xylono-1,4-lactone; beta-D-Glucuronoside; L-Xylulose 5-phosphate; 2-Dehydro-3-deoxy-D-xylonate; 5-Dehydro-4-deoxy-D-glucuronate; (4S)-4,6-Dihydroxy-2,5-dioxohexanoate; (4R,5S)-4,5,6-Trihydroxy-2,3-dioxohexanoate; D-Glucuronate 1-phosphate; L-Xylonate; L-Lyxonate; 4-(4-Deoxy-alpha-D-gluc-4-enuronosyl)-D-galacturonate; L-Xylulose 1-phosphate; 3-Dehydro-L-gulonate 6-phosphate; L-Galactonate; 2-Dehydro-3-deoxy-L-galactonate; D-Ribulose 1-phosphate; 4-Deoxy-L-threo-hex-4-enopyranuronate

[Modules complete in this genome]
* Glucuronate degradation, glucuronate => pyruvate + glyceraldehyde-3P (M00061)
* Galacturonate degradation, bacteria, galacturonate => pyruvate + glyceraldehyde-3P (M00631)

[Related pathways]
* Glycolysis / Gluconeogenesis; Citrate cycle (TCA cycle); Pentose phosphate pathway; Galactose metabolism; Ascorbate and aldarate metabolism; Starch and sucrose metabolism; Amino sugar and nucleotide sugar metabolism; Glycerolipid metabolism; Inositol phosphate metabolism; Riboflavin metabolism
